One subsystem of EMBL GEMs Coprobacter fastidiosus NSB1, a genome-scale metabolic model of Coprobacter fastidiosus NSB1: 8 reactions and 15 genes.
The model file names no subsystems; reactions are grouped by the subsystem or pathway that their identifiers have in BiGG, VMH, KEGG or MetaCyc, so a group may be only a fragment of its pathway.

- Cys-Gly + H2O -> L-Cysteine + Glycine in the cytosol. Alanyl aminopeptidase (cys-gly) (EC 3.4.13.18), encoded by WP_022602844.1.
- 2-Oxoglutarate + L-Cysteine <-> L-Glutamate + Mercaptopyruvate in the cytosol. Cysteine transaminase (EC 2.6.1.3), encoded by WP_022391110.1.
- ATP + GTP + H2O + Sulfate -> Adenosine 5'-phosphosulfate + GDP + Phosphate + Diphosphate in the cytosol. Sulfate adenyltransferase (EC 2.7.7.4), encoded by tuf [WP_009318002_1] or (cysD [WP_009317243_1] and WP_022602573.1) or (cysD [WP_009317243_1] and WP_022602583.1).
- Adenosine 5'-phosphosulfate + ATP -> ADP + H+ + 3'-Phosphoadenylyl sulfate in the cytosol. Adenylyl-sulfate kinase (EC 2.7.1.25), encoded by cysC [WP_009317241_1] or WP_022601867.1.
- 3'-Phosphoadenylyl sulfate + Reduced thioredoxin -> 2 H+ + Adenosine 3',5'-bisphosphate + Sulfite + Oxidized thioredoxin in the cytosol. Phosphoadenylyl-sulfate reductase (thioredoxin) (EC 1.8.4.8), encoded by trxA [WP_009317857_1] or WP_044261784.1.
- H2O + Adenosine 3',5'-bisphosphate -> AMP + Phosphate in the cytosol. 3',5'-bisphosphate nucleotidase (EC 3.1.3.7), encoded by WP_022601165.1 or WP_022602587.1.
- Acetyl-CoA + L-Serine <-> O-Acetyl-L-serine + CoA in the cytosol. Serine O-acetyltransferase (EC 2.3.1.30), encoded by AC0UMU_RS12790 [WP_009318321_1].
- O-Acetyl-L-serine + Hydrogen sulfide -> Acetate + L-Cysteine + H+ in the cytosol. Cysteine synthase (EC 2.5.1.65), encoded by WP_022602148.1 or WP_031258914.1.

Genes: cysC, WP_022601867.1, WP_022602844.1, WP_022601165.1, WP_022602587.1, WP_022602148.1, WP_031258914.1, WP_022391110.1, trxA, WP_044261784.1, tuf, cysD, WP_022602573.1, WP_022602583.1, AC0UMU_RS12790

Subsystem: Cysteine Metabolism